Path2Models BMID000000141421: Sesquiterpenoid and triterpenoid biosynthesis
Organism: Bacillus cereus (strain ATCC 10987)
2 reactions and 1 gene.
The model assigns no subsystems; reactions are grouped by the KEGG pathway of their KEGG reaction, so a group may be only a fragment of its pathway. Arrows are two-way because the pipeline did not curate directions.

- squalene ⇌ hop-22(29)-ene in the intracellular. squalene mutase (cyclizing) (EC 5.4.99.17), encoded by BCE_3572.
- H2O + squalene ⇌ hopan-22-ol in the intracellular. squalene mutase (cyclizing) (EC 4.2.1.129, 5.4.99.17), encoded by BCE_3572.